One subsystem of 1502943.3 (emmamglass/ProbioticsAndWomensHealth), a genome-scale metabolic model of Veillonella seminalis: 3 reactions and 1 gene.
The model file names no subsystems; reactions are grouped by the subsystem or pathway that their identifiers have in BiGG, VMH, KEGG or MetaCyc, so a group may be only a fragment of its pathway.
Gene identifiers with a prefix, such as grs:C7S20_18170, appear to be sequence matches in KEGG and can belong to other species.

1. rxn07804, EC 1.-.-.-
   Trinitrotoluene + 2 NADPH + 2 H+ <-> 4-Hydroxylamino-2,6-dinitrotoluene + H2O + 2 NADP  (cytosol)
   Genes: grs:C7S20_18170

2. rxn07807, EC 1.-.-.-
   2 NADH + 2 H+ + Trinitrotoluene <-> H2O + 2 NAD + 4-Hydroxylamino-2,6-dinitrotoluene  (cytosol)
   Genes: grs:C7S20_18170

3. rxn07832, EC 1.-.-.-
   2 NADH + 2 H+ + Trinitrotoluene <-> 2-Hydroxylamino-4,6-dinitrotoluene + H2O + 2 NAD  (cytosol)
   Genes: grs:C7S20_18170

Subsystem: Nitrotoluene degradation